SRR9274967.asm1 (Gibbons-Lab/2021_microbiome_course_data): Reactions with no subsystem
Organism: an organism or community that the file does not name
46 reactions and 28 genes.

reaction | equation | compartment | EC | gene rule | PMID
Aryl alcohol dehydrogenase | NADH + Phenylacetaldehyde ⇌ NAD+ + Phenylethyl alcohol | cytosol | - | - | -
Phosphomethylpyrimidine synthase | 5-amino-1-(5-phospho-D-ribosyl)imidazole + S-Adenosyl-L-methionine → 4-Amino-2-methyl-5-phosphomethylpyrimidine + Carbon monoxide + 5'-Deoxyadenosine + Formate + H+ + L-Methionine | cytosol | - | k141_16_14 | -
4-amino-5-hydroxymethyl-2-methylpyrimidine 5-phosphotransferase (ATP) | 4-Amino-2-methyl-5-phosphomethylpyrimidine + ATP → 2-Methyl-4-amino-5-hydroxymethylpyrimidine diphosphate + ADP + H+ | cytosol | - | - | -
Biomass reaction | 0.000223 10-Formyltetrahydrofolate + 0.513689 L-Alanine + 0.000223 S-Adenosyl-L-methionine + 0.295792 L-Arginine + 0.241055 L-Asparagine + 0.241055 L-Aspartate + 54.1248 ATP + 0.005205 Calcium + 0.005205 Chloride + 0.000576 CoA + 0.0001 Co2+ + 0.133508 CTP + 0.000709 Copper + 0.09158 L-Cysteine + 0.026166 DATP + 0.027017 DCTP + 0.027017 DGTP + 0.026166 DTTP + 0.000223 FAD + 0.006715 Fe2+ + 0.007808 Iron (Fe3+) + 0.26316 L-Glutamine + 0.26316 L-Glutamate + 0.612638 Glycine + 0.215096 GTP + 48.6015 H2O + 0.094738 L-Histidine + 0.290529 L-Isoleucine + 0.195193 Potassium + 0.450531 L-Leucine + 0.343161 L-Lysine + 0.153686 L-Methionine + 0.008675 Magnesium + 0.000223 5,10-Methylenetetrahydrofolate + 0.000691 Manganese + 0.0001 Menaquinol 8 + 0.001831 NAD+ + 0.000447 NADP+ + 0.185265 L-Phenylalanine + 0.221055 L-Proline + 0.000223 Pyridoxal 5'-phosphate + 0.000223 Riboflavin C17H20N4O6 + 0.215792 L-Serine + 0.004338 Sulfate + 0.000223 5,6,7,8-Tetrahydrofolate + 0.000223 Thiamine diphosphate + 0.253687 L-Threonine + 0.056843 L-Tryptophan + 0.137896 L-Tyrosine + 0.1 Undecaprenyl-diphospho-N-acetylmuramoyl-(N-acetylglucosamine)-L-ala-D-glu-meso-2,6-diaminopimeloyl-D-ala-D-ala + 0.144104 UTP + 0.423162 L-Valine + 0.000341 Zinc → 53.95 ADP + 53.95 H+ + 53.9457 Phosphate + 0.773903 Diphosphate | cytosol | - | - | -
Phosphoribosylaminoimidazole carboxylase | 5-amino-1-(5-phospho-D-ribosyl)imidazole + ATP + CO2 + H2O → 5-Carboxyamino-1-(5-phospho-D-ribosyl)imidazole + ADP + 2 H+ + Phosphate | cytosol | - | k141_37_170 | -
Phosphoribosylaminoimidazole carboxymutase | 5-Carboxyamino-1-(5-phospho-D-ribosyl)imidazole → 5-amino-1-(5-phospho-D-ribosyl)imidazole-4-carboxylate | cytosol | - | k141_37_171 | -
Anthranilate synthase (NH3) | Chorismate + Ammonia → Anthranilate + H2O + Pyruvate | cytosol | - | k141_19_49 and k141_2_93 | -
Pyruvate acetaldehydetransferase (decarboxylating) | 2 H+ + Pyruvate + Thiamine diphosphate → 2-(alpha-Hydroxyethyl)thiamine diphosphate + CO2 | cytosol | - | k141_3_196 and k141_3_197 | -
2-aceto-2-hydroxybutanoate synthase | 2-(alpha-Hydroxyethyl)thiamine diphosphate + 2-Oxobutanoate → (S)-2-Aceto-2-hydroxybutanoate + H+ + Thiamine diphosphate | cytosol | - | k141_3_196 and k141_3_197 | -
PDC | 2-(alpha-Hydroxyethyl)thiamine diphosphate ⇌ Acetaldehyde + Thiamine diphosphate | cytosol | - | - | -
Acetolactate synthase | 2-(alpha-Hydroxyethyl)thiamine diphosphate + Pyruvate → (S)-2-Acetolactate + H+ + Thiamine diphosphate | cytosol | - | k141_3_196 and k141_3_197 | -
L-asparaginase | L-Asparagine + H2O → L-Aspartate + H+ + Ammonia | cytosol | - | k141_37_183 | -
L-aspartate oxidase (deaminating; oxaloacetate) | L-Aspartate + H2O + O2 → Hydrogen peroxide + H+ + Ammonia + Oxaloacetate | cytosol | - | k141_34_66 | -
Creatinine amidohydrolase | Creatinine + H2O → Creatine cytosol | cytosol | 3.5.2.10 | k141_22_22 | -
CTP synthase (NH3) | ATP + Ammonia + UTP → ADP + CTP + H+ + Phosphate | cytosol | - | k141_56_61 | -
Cysteine lyase (nadph) | L-Cysteine + H+ + NADPH → L-Alanine + Hydrogen sulfide + NADP+ | cytosol | - | k141_56_66 | -
DCMP deaminase | DCMP + H2O → DUMP + Ammonia | cytosol | - | - | -
FGFT | N2-Formyl-N1-(5-phospho-D-ribosyl)glycinamide + 2 H+ + 5,6,7,8-Tetrahydrofolate → N1-(5-Phospho-D-ribosyl)glycinamide + H2O + 5,10-Methenyltetrahydrofolate | cytosol | - | k141_37_145 | -
Flavodoxin reductase (NADPH) | Flavodoxin (oxidized) - obsolete + H+ + NADPH → Flavodoxin (reduced) - obsolete + NADP+ | cytosol | 1.19.1.1 | - | -
Aldose 1 epimerase | D-Galactose ⇌ Alpha D galactose | cytosol | - | - | -
Galactokinase | Alpha D galactose + ATP → ADP + Alpha-D-Galactose 1-phosphate + H+ | cytosol | - | k141_30_41 | -
Glutamine synthetase | ATP + L-Glutamate + Ammonia → ADP + L-Glutamine + Phosphate | cytosol | - | k141_37_118 | -
Glutamyl tRNA synthetase | ATP + L-Glutamate + TRNA (Glu) → AMP + L-Glutamyl-tRNA(Glu) + Diphosphate | cytosol | - | k141_20_4 | -
Glycine oxidase | Glycine + H2O + O2 → Glyoxylate + Hydrogen peroxide + H+ + Ammonia | cytosol | - | k141_37_97 | -
Glutaredoxin reductase | Glutaredoxin (oxidized) + 2 Reduced glutathione → Glutaredoxin (reduced) + Oxidized glutathione | cytosol | 1.8.4.2 | - | -
Carboxylic acid dissociation | H+ + Bicarbonate ⇌ Carbonic acid | cytosol | - | none (spontaneous) | -
Histidinol dehydrogenase | L-Histidinol + NAD+ → 2 H+ + L-Histidinal + NADH | cytosol | - | k141_34_157 | -
Histidinal dehydrogenase | H2O + L-Histidinal + NAD+ → H+ + L-Histidine + NADH | cytosol | - | k141_34_157 | -
2C-methyl-D-erythritol 2,4 cyclodiphosphate dehydratase (FRDX) | 2-C-methyl-D-erythritol 2,4-cyclodiphosphate + 2 Reduced ferredoxin + H+ → 2 Oxidized ferredoxin + 1-hydroxy-2-methyl-2-(E)-butenyl 4-diphosphate + H2O | cytosol | - | k141_16_31 | -
NADH peroxidase | Hydrogen peroxide + H+ + NADH → 2 H2O + NAD+ | cytosol | 1.11.1.1 | k141_2_62 or k141_40_25 or (k141_2_62 and k141_2_63) | -
NADH oxidase | H+ + NADH + O2 → Hydrogen peroxide + NAD+ | cytosol | 1.6.3.1, 1.6.3.3 | k141_40_25 | -
Prenyl transferase | Farnesyl diphosphate + 4 Isopentenyl diphosphate → All-trans-Heptaprenyl diphosphate + 4 Diphosphate | cytosol | - | k141_34_15 | -
L-threonine deaminase | L-Threonine → 2-Oxobutanoate + H+ + Ammonia | cytosol | - | k141_8_23 | -
Tryptophan synthase | C'-(3-Indolyl)-glycerol 3-phosphate → Glyceraldehyde 3-phosphate + Indole | cytosol | - | k141_62_78 and k141_62_79 | -
Tryptophan synthase | Indole + L-Serine ⇌ H2O + L-Tryptophan | cytosol | - | k141_62_78 and k141_62_79 | -
Aromatic amino acid aminotransferase phenylalanine | Indolepyruvate + L-Phenylalanine ⇌ Phenylpyruvate + L-Tryptophan | cytosol | - | k141_2_50 | -
Aromatic amino acid aminotransferase phenylalanine | 4-Methyl-2-oxopentanoate + L-Phenylalanine ⇌ L-Leucine + Phenylpyruvate | cytosol | - | k141_2_50 | -
Aromatic amino acid aminotransferase tryptophan | 4-Methyl-2-oxopentanoate + L-Tryptophan ⇌ Indolepyruvate + L-Leucine | cytosol | - | k141_2_50 | -
Aromatic amino acid aminotransferase tryptophan | (S)-3-Methyl-2-oxopentanoate + L-Tryptophan ⇌ L-Isoleucine + Indolepyruvate | cytosol | - | k141_2_50 | -
Aromatic amino acid aminotransferase phenylalanine | (S)-3-Methyl-2-oxopentanoate + L-Phenylalanine ⇌ L-Isoleucine + Phenylpyruvate | cytosol | - | k141_2_50 | -
Aromatic amino acid aminotransferase tyrosine | (S)-3-Methyl-2-oxopentanoate + L-Tyrosine ⇌ 3-(4-Hydroxyphenyl)pyruvate + L-Isoleucine | cytosol | - | k141_2_50 | -
Aromatic amino acid aminotransferase tyrosine | 4-Methyl-2-oxopentanoate + L-Tyrosine ⇌ 3-(4-Hydroxyphenyl)pyruvate + L-Leucine | cytosol | - | k141_2_50 | -
Aromatic amino acid aminotransferase tyrosine | Phenylpyruvate + L-Tyrosine ⇌ 3-(4-Hydroxyphenyl)pyruvate + L-Phenylalanine | cytosol | - | k141_2_50 | -
Aromatic amino acid aminotransferase tyrosine | Indolepyruvate + L-Tyrosine ⇌ 3-(4-Hydroxyphenyl)pyruvate + L-Tryptophan | cytosol | - | k141_2_50 | -
L-phenylalanine oxidoreductase (decarboxylating) | O2 + L-Phenylalanine → CO2 + H2O + 2 Phenylacetamide | cytosol | - | - | -
Amidase | H2O + 2 Phenylacetamide → H+ + Ammonia + Phenylacetic acid | cytosol | - | k141_3_19 | -